# Cardiolipin Biosynthesis CL(i-13:0/22:0/23:0/25:0) (SMP0253352)

Organism: Homo sapiens
Category: Metabolite Pathway / Metabolic

## Description
Cardiolipin (CL) is an important component of the inner mitochondrial membrane where it constitutes about 20% of the total lipid composition. It is essential for the optimal function of numerous enzymes that are involved in mitochondrial energy metabolism (Wikipedia). Cardiolipin biosynthesis occurs mainly in the mitochondria, but there also exists an alternative synthesis route for CDP-diacylglycerol that takes place in the endoplasmic reticulum. This second route may supplement this pathway. All membrane-localized enzymes are coloured dark green in the image. First, dihydroxyacetone phosphate (or glycerone phosphate) from glycolysis is used by the cytosolic enzyme glycerol-3-phosphate dehydrogenase [NAD(+)] to synthesize sn-glycerol 3-phosphate. Second, the mitochondrial outer membrane enzyme glycerol-3-phosphate acyltransferase esterifies an acyl-group to the sn-1 position of sn-glycerol 3-phosphate to form 1-acyl-sn-glycerol 3-phosphate (lysophosphatidic acid or LPA). Third, the enzyme 1-acyl-sn-glycerol-3-phosphate acyltransferase converts LPA into phosphatidic acid (PA or 1,2-diacyl-sn-glycerol 3-phosphate) by esterifying an acyl-group to the sn-2 position of the glycerol backbone. PA is then transferred to the inner mitochondrial membrane to continue cardiolipin synthesis. Fourth, magnesium-dependent phosphatidate cytidylyltransferase catalyzes the conversion of PA into CDP-diacylglycerol. Fifth, CDP-diacylglycerol--glycerol-3-phosphate 3-phosphatidyltransferase synthesizes phosphatidylglycerophosphate (PGP). Sixth, phosphatidylglycerophosphatase and protein-tyrosine phosphatase dephosphorylates PGP to form phosphatidylglycerol (PG). Last, cardiolipin synthase catalyzes the synthesis of cardiolipin by transferring a phosphatidyl group from a second CDP-diacylglycerol to PG. It requires a divalent metal cation cofactor.

## References
PMID 16678169, PMID 21173190, PMID 22409430, PMID 16460752, PMID 24549054, PMID 7772607, PMID 14702039, PMID 17974005